Alcanivorax-pacificus (paromita98/RECONSTRUCTION-OF-GENOME-SCALE-METABOLIC-MODEL): isoprene biosynthesis II (engineered)
Organism: Isoalcanivorax pacificus
5 reactions and 6 genes.

- 2 Acetyl-CoA <-> CoA + Acetoacetyl-CoA in the cytosol. Acetyl-CoA:acetyl-CoA C-acetyltransferase (EC 2.3.1.16, 2.3.1.9), encoded by NZ_CP004387_1_1227813_1226635 or NZ_CP004387_1_124381_123227 or NZ_CP004387_1_2464386_2463169 or NZ_CP004387_1_2850928_2852100 or NZ_CP004387_1_2972515_2971325. KEGG R00238; MetaNetX MNXR95194.
- Isopentenyldiphosphate <-> DMAPP in the cytosol. Isopentenyl-diphosphate delta3-delta2-isomerase (EC 5.3.3.2), no gene assigned. KEGG R01123; MetaNetX MNXR100796.
- Acetyl-CoA + Butyryl-CoA <-> CoA + 3-Oxohexanoyl-CoA in the cytosol. butanoyl-CoA:acetyl-CoA C-butanoyltransferase (EC 2.3.1.16), no gene assigned. KEGG R01177; MetaNetX MNXR95196.
- 2 H+ + 2 NADPH + HMG-CoA -> 2 NADP + CoA + Mevalonic acid in the cytosol. (R)-Mevalonate:NADP+ oxidoreductase (CoA acylating) (EC 1.1.1.34), encoded by NZ_CP004387_1_129575_130849. KEGG R02082; MetaNetX MNXR107304.
- Isopentenyl phosphate <-> DMAP in the cytosol. Isopentenyl phosphate isomerase (EC 5.3.3.2), no gene assigned.